Result_A_niger_iMA871 (ankueken/SCC): Biosynthesis of precursors
Organism: an organism or community that the file does not name
13 reactions and 7 genes.

1. Artificial reaction for TGDMIPC
   0.25 Cdp-diacylglycerol used for cardiolipin + 0.25 Cdp-diacylglycerol used for phosphatidylserine + 0.25 Cdp-diacylglycerol used for phosphatidylcholine + 0.25 Cdp-diacylglycerol used for phosphatidylethanolamine => CDP-diacylglycerol

2. Phosphatidylinositol synthase
   CDP-diacylglycerol + myo-Inositol => 1-Phosphatidyl-D-myo-inositol + CMP
   Genes: g55234

3. Serine C-palmitoyltransferase
   L-Serine + Octadecanoyl-CoA => CO2 + Coenzyme A + 3-dehydrosphinganine(C20)
   Genes: g208165 or g202464

4. 3-dehydrosphinganine reductase
   NADPH + 3-dehydrosphinganine(C20) => NADP(+) + Sphinganine(C20)
   Genes: g51907

5. Sphingosine hydroxylase/ syringomycin response protein 2
   NADPH + Oxygen + Sphinganine(C20) => H2O + NADP(+) + Phytosphingosine(C20)
   Genes: g51801

6. Serine C-palmitoyltransferase
   L-Serine + Hexadecanoyl-CoA => CO2 + 3-dehydrosphinganine(C18) + Coenzyme A
   Genes: g208165 or g202464

7. 3-dehydrosphinganine reductase
   NADPH + 3-dehydrosphinganine(C18) => NADP(+) + Sphinganine(C18)
   Genes: g51907

8. Sphingosine hydroxylase/ syringomycin response protein 2
   NADPH + Oxygen + Sphinganine(C18) => H2O + NADP(+) + Phytosphingosine(C18)
   Genes: g51801

9. Serine C-palmitoyltransferase
   L-Serine + Heptadecenoyl-CoA => 3-dehydrosphinganine(C19:1) + CO2 + Coenzyme A
   Genes: g208165 or g202464

10. 3-dehydrosphinganine reductase
   3-dehydrosphinganine(C19:1) + NADPH => NADP(+) + Sphinganine(C19:1)
   Genes: g51907

11. Myo-inositol-1(or 4)-monophosphatase
   1L-myo-Inositol 1-phosphate => Orthophosphate + myo-Inositol
   Genes: g54687

12. Myo-inositol-1-phosphate synthase
   alpha-D-Glucose 6-phosphate => 1L-myo-Inositol 1-phosphate
   Genes: g54854

13. Myo-inositol-1-phosphate synthase
   1L-myo-Inositol 1-phosphate => alpha-D-Glucose 6-phosphate
   Genes: g54854

Genes: g54687, g54854, g55234, g51907, g51801, g208165, g202464